One subsystem of modelKMX_Hemoglobin (edkerk/pcSecYeastSpecies), a genome-scale metabolic model of an organism or community that the file does not name: 21465 reactions and 269 genes (part 70 of 97).
The model file names no subsystems; reactions are grouped by the subsystem or pathway that their identifiers have in BiGG, VMH, KEGG or MetaCyc, so a group may be only a fragment of its pathway.

14515. KLMA_70279_COPII_common_ERGLA_Ypt1p_Uso1p_bug1p_Bet3p_Bet5p_Trs20p_Trs23p_Trs31p_Trs33p COPII fusion
   H2O [cytoplasm] + GTP [cytoplasm] + KLMA 70279 COP coated [cytoplasm] => H+ [cytoplasm] + phosphate [cytoplasm] + GDP [cytoplasm] + KLMA_70279[Golgi] [Golgi]

14516. KLMA_70279_Survaliancecplx formation of misfoled protein_Yos9p_Hrd1p_Hrd3p
   8 Ubiquitin for Transfer [cytoplasm] + KLMA_70279_misf_G5 [endoplasmic reticulum] => 8 Ubiquitin [cytoplasm] + KLMA 70279 misf G6 [cytoplasm]

14517. KLMA 70279 mature LDSV Arf1p Sec3p Sec5p Sec6p Sec8p Sec10p Sec15p Exo70p Exo84p Sec4p Chc1p Clc1p
   H2O [cytoplasm] + GTP [cytoplasm] + KLMA 70279 mature[Golgi] [Golgi] => H+ [cytoplasm] + phosphate [cytoplasm] + GDP [cytoplasm] + KLMA_70279_folding [cell envelope]

14518. KLMA_70367 Signal peptidase
   H2O [cytoplasm] + KLMA 70367 translocate 3 [cytoplasm] => KLMA_70367 [endoplasmic reticulum] + KLMA_70367_sp [endoplasmic reticulum]

14519. KLMA_70367_DSB_PDI_BIP_NEFS_complex Formation of folding complex with Kar2ATP and disulfide bond formation
   10.825 H2O[endoplasmic reticulum] + 10.825 ATP [endoplasmic reticulum] + KLMA_70367 [endoplasmic reticulum] => 10.825 H+[endoplasmic reticulum] + 10.825 phosphate [endoplasmic reticulum] + 10.825 ADP [endoplasmic reticulum] + KLMA_70367_Kar2ATPcplx [endoplasmic reticulum]

14520. KLMA_70367_export sp to cytosol
   KLMA_70367_sp [endoplasmic reticulum] => KLMA 70367 sp [cytoplasm]

14521. KLMA_70367_DSB_OG_M1_M9_Survaliancecplx formation of misfoled protein_Yos9p_Hrd1p_Hrd3p
   8 Ubiquitin for Transfer [cytoplasm] + KLMA_70367_DSB_OG_M1_M9_misf_G5 [endoplasmic reticulum] => 8 Ubiquitin [cytoplasm] + KLMA 70367 DSB OG M1 M9 misf G6 [cytoplasm]

14522. KLMA 70367 DSB OG M1 M9 ERAD sec Dsk2p Rad23p Png1p Uba1p complex
   KLMA 70367 DSB OG M1 M9 misf G6 [cytoplasm] => 8 N-acetyl-alpha-D-glucosamine 1-phosphate [cytoplasm] + 29 D-mannose [endoplasmic reticulum] + KLMA 70367 misfolding [cytoplasm]

14523. KLMA 70367 DSB OG M1 M8 GNG G4 GOG G2 mature GLER COPI formation Arf1p Gea1p Gea2p Rer1p Erd2p Cop1p Sec26p Sec27p Sec21p Ret2p Sec28p Ret3p
   2 H2O [cytoplasm] + 2 GTP [cytoplasm] + KLMA 70367 DSB OG M1 M8 GNG G4 GOG G2 mature[Golgi] [Golgi] => 2 H+ [cytoplasm] + 2 phosphate [cytoplasm] + 2 GDP [cytoplasm] + KLMA 70367 DSB OG M1 M8 GNG G4 GOG G2 mature COPI G1 [cytoplasm]

14524. KLMA 70367 DSB OG M1 M8 GNG G4 GOG G2 mature GLER COPI uncoating and fission Rer1p Ret2p Cop1p Sec27p Sec21p Bet1p
   KLMA 70367 DSB OG M1 M8 GNG G4 GOG G2 mature COPI G1 [cytoplasm] => KLMA_70367_mature [endoplasmic reticulum]

14525. KLMA_70367_DSB_OG_M1_M8_GNG_G4_GOG_G2_mature_GLER3_final demand
   KLMA_70367_mature [endoplasmic reticulum] => KLMA_70367_folding [endoplasmic reticulum membrane]

14526. KLMA_70378 Signal peptidase
   H2O [cytoplasm] + KLMA 70378 translocate 3 [cytoplasm] => KLMA_70378 [endoplasmic reticulum] + KLMA_70378_sp [endoplasmic reticulum]

14527. KLMA_70378_OG_EROG_Pmt2p_Pmt5p_Pmt1p_Pmt6p_Pmt4p_Pmt3p_complex ER O-glycosylation
   dolichyl D-mannosyl phosphate [endoplasmic reticulum] + KLMA_70378 [endoplasmic reticulum] => dolichyl phosphate[endoplasmic reticulum] + KLMA_70378_OG_M1 [endoplasmic reticulum]

14528. KLMA 70378 OG M1 ERAD misfold sec Kar2p complex
   10 H2O[endoplasmic reticulum] + 10 ATP [endoplasmic reticulum] + KLMA_70378_OG_M1 [endoplasmic reticulum] => 10 H+[endoplasmic reticulum] + 10 phosphate [endoplasmic reticulum] + 10 ADP [endoplasmic reticulum] + KLMA_70378_OG_M1_misf [endoplasmic reticulum]

14529. KLMA_70378_OG_M1_s_COPII_normal_ERGL1A_sec_Sec12p_Sar1p_Sec23p_Sec24p_Erv29p_Bet1p_Bos1p_complex Pre budding complex forming for soluble proteins
   H2O[endoplasmic reticulum] + GTP [endoplasmic reticulum] + KLMA_70378_OG_M1 [endoplasmic reticulum] => H+[endoplasmic reticulum] + GDP [endoplasmic reticulum] + phosphate [endoplasmic reticulum] + KLMA_70378_OG_M1_COP_coated [endoplasmic reticulum]

14530. KLMA_70378_OG_M1_COPII_common_ERGLA_Sec12p_Sar1p_Sec23p_Sec24p_Erv29p COPII formation
   KLMA_70378_OG_M1_COP_coated [endoplasmic reticulum] => KLMA 70378 OG M1 COP coated [cytoplasm]

14531. KLMA_70378_OG_M1_COPII_common_ERGLA_Ypt1p_Uso1p_bug1p_Bet3p_Bet5p_Trs20p_Trs23p_Trs31p_Trs33p COPII fusion
   H2O [cytoplasm] + GTP [cytoplasm] + KLMA 70378 OG M1 COP coated [cytoplasm] => H+ [cytoplasm] + phosphate [cytoplasm] + GDP [cytoplasm] + KLMA 70378 OG M1[Golgi] [Golgi]

14532. KLMA_70378_export sp to cytosol
   KLMA_70378_sp [endoplasmic reticulum] => KLMA 70378 sp [cytoplasm]

14533. KLMA_70378_OG_M1_Survaliancecplx formation of misfoled protein_Yos9p_Hrd1p_Hrd3p
   8 Ubiquitin for Transfer [cytoplasm] + KLMA_70378_OG_M1_misf_G5 [endoplasmic reticulum] => 8 Ubiquitin [cytoplasm] + KLMA 70378 OG M1 misf G6 [cytoplasm]

14534. KLMA 70378 OG M1 ERAD sec Dsk2p Rad23p Png1p Uba1p complex
   KLMA 70378 OG M1 misf G6 [cytoplasm] => D-mannose [endoplasmic reticulum] + KLMA 70378 misfolding [cytoplasm]

14535. KLMA_80067 Signal peptidase
   H2O [cytoplasm] + KLMA 80067 translocate 3 [cytoplasm] => KLMA_80067 [endoplasmic reticulum] + KLMA_80067_sp [endoplasmic reticulum]

14536. KLMA 80067 ERAD misfold sec Kar2p complex
   2 H2O[endoplasmic reticulum] + 2 ATP [endoplasmic reticulum] + KLMA_80067 [endoplasmic reticulum] => 2 H+[endoplasmic reticulum] + 2 phosphate [endoplasmic reticulum] + 2 ADP [endoplasmic reticulum] + KLMA_80067_misf [endoplasmic reticulum]

14537. KLMA_80067_COPII_TransM_ERGL1B_sec_Sec12p_Sar1p_Sec23p_Sec24p_Bet1p_Bos1p_complex Pre budding complex forming for soluble proteins
   H2O[endoplasmic reticulum] + GTP [endoplasmic reticulum] + KLMA_80067 [endoplasmic reticulum] => H+[endoplasmic reticulum] + GDP [endoplasmic reticulum] + phosphate [endoplasmic reticulum] + KLMA_80067_COP_coated [endoplasmic reticulum]

14538. KLMA_80067_COPII_common_ERGLA_Sec12p_Sar1p_Sec23p_Sec24p_Erv29p COPII formation
   KLMA_80067_COP_coated [endoplasmic reticulum] => KLMA 80067 COP coated [cytoplasm]

14539. KLMA_80067_COPII_common_ERGLA_Ypt1p_Uso1p_bug1p_Bet3p_Bet5p_Trs20p_Trs23p_Trs31p_Trs33p COPII fusion
   H2O [cytoplasm] + GTP [cytoplasm] + KLMA 80067 COP coated [cytoplasm] => H+ [cytoplasm] + phosphate [cytoplasm] + GDP [cytoplasm] + KLMA_80067[Golgi] [Golgi]

14540. KLMA_80067_export sp to cytosol
   KLMA_80067_sp [endoplasmic reticulum] => KLMA 80067 sp [cytoplasm]

14541. KLMA_80067_ERADM_sec_Sbh1p_Sss1p_Ssh1p_Cdc48p_Ubx2p_Ufd1p_Npl4p_complex
   8 Ubiquitin for Transfer [cytoplasm] + KLMA_80067_misf_G5 [endoplasmic reticulum] => 8 Ubiquitin [cytoplasm] + KLMA 80067 misf G6 [cytoplasm]

14542. KLMA 80067 mature GLER COPI formation Arf1p Gea1p Gea2p Rer1p Erd2p Cop1p Sec26p Sec27p Sec21p Ret2p Sec28p Ret3p
   2 H2O [cytoplasm] + 2 GTP [cytoplasm] + KLMA 80067 mature[Golgi] [Golgi] => 2 H+ [cytoplasm] + 2 phosphate [cytoplasm] + 2 GDP [cytoplasm] + KLMA 80067 mature COPI G1 [cytoplasm]

14543. KLMA 80067 mature GLER COPI uncoating and fission Rer1p Ret2p Cop1p Sec27p Sec21p Bet1p
   KLMA 80067 mature COPI G1 [cytoplasm] => KLMA_80067_mature [endoplasmic reticulum]

14544. KLMA_80067_mature_GLER3_final demand
   KLMA_80067_mature [endoplasmic reticulum] => KLMA_80067_folding [endoplasmic reticulum membrane]

14545. KLMA_80182_Post_translation_PSTA_sec_BIP_NEFS_complex
   8 ATP [cytoplasm] + 8 H2O [cytoplasm] + KLMA 80182 translocate 3 [cytoplasm] => 8 H+ [cytoplasm] + 8 ADP [cytoplasm] + 8 phosphate [cytoplasm] + KLMA_80182 [endoplasmic reticulum]

14546. KLMA 80182 ERAD misfold sec Kar2p complex
   8 H2O[endoplasmic reticulum] + 8 ATP [endoplasmic reticulum] + KLMA_80182 [endoplasmic reticulum] => 8 H+[endoplasmic reticulum] + 8 phosphate [endoplasmic reticulum] + 8 ADP [endoplasmic reticulum] + KLMA_80182_misf [endoplasmic reticulum]

14547. KLMA_80182_COPII_TransM_ERGL1B_sec_Sec12p_Sar1p_Sec23p_Sec24p_Bet1p_Bos1p_complex Pre budding complex forming for soluble proteins
   H2O[endoplasmic reticulum] + GTP [endoplasmic reticulum] + KLMA_80182 [endoplasmic reticulum] => H+[endoplasmic reticulum] + GDP [endoplasmic reticulum] + phosphate [endoplasmic reticulum] + KLMA_80182_COP_coated [endoplasmic reticulum]

14548. KLMA_80182_COPII_common_ERGLA_Sec12p_Sar1p_Sec23p_Sec24p_Erv29p COPII formation
   KLMA_80182_COP_coated [endoplasmic reticulum] => KLMA 80182 COP coated [cytoplasm]

14549. KLMA_80182_COPII_common_ERGLA_Ypt1p_Uso1p_bug1p_Bet3p_Bet5p_Trs20p_Trs23p_Trs31p_Trs33p COPII fusion
   H2O [cytoplasm] + GTP [cytoplasm] + KLMA 80182 COP coated [cytoplasm] => H+ [cytoplasm] + phosphate [cytoplasm] + GDP [cytoplasm] + KLMA_80182[Golgi] [Golgi]

14550. KLMA_80182_Survaliancecplx formation of misfoled protein_Yos9p_Hrd1p_Hrd3p
   8 Ubiquitin for Transfer [cytoplasm] + KLMA_80182_misf_G5 [endoplasmic reticulum] => 8 Ubiquitin [cytoplasm] + KLMA 80182 misf G6 [cytoplasm]

14551. KLMA 80182 mature LDSV Arf1p Sec3p Sec5p Sec6p Sec8p Sec10p Sec15p Exo70p Exo84p Sec4p Chc1p Clc1p
   H2O [cytoplasm] + GTP [cytoplasm] + KLMA 80182 mature[Golgi] [Golgi] => H+ [cytoplasm] + phosphate [cytoplasm] + GDP [cytoplasm] + KLMA_80182_folding [cell envelope]

14552. KLMA_80362 Signal peptidase
   H2O [cytoplasm] + KLMA 80362 translocate 3 [cytoplasm] => KLMA_80362 [endoplasmic reticulum] + KLMA_80362_sp [endoplasmic reticulum]

14553. KLMA_80362_export sp to cytosol
   KLMA_80362_sp [endoplasmic reticulum] => KLMA 80362 sp [cytoplasm]

14554. KLMA 80362 GPI G6 ERADM sec Sbh1p Sss1p Ssh1p Cdc48p Ubx2p Ufd1p Npl4p complex
   8 Ubiquitin for Transfer [cytoplasm] + KLMA_80362_GPI_G6_misf_G5 [endoplasmic reticulum] => 8 Ubiquitin [cytoplasm] + KLMA 80362 GPI G6 misf G6 [cytoplasm]

14555. KLMA 80362 GPI G6 mature GLER COPI formation Arf1p Gea1p Gea2p Rer1p Erd2p Cop1p Sec26p Sec27p Sec21p Ret2p Sec28p Ret3p
   2 H2O [cytoplasm] + 2 GTP [cytoplasm] + KLMA 80362 GPI G6 mature[Golgi] [Golgi] => 2 H+ [cytoplasm] + 2 phosphate [cytoplasm] + 2 GDP [cytoplasm] + KLMA 80362 GPI G6 mature COPI G1 [cytoplasm]

14556. KLMA 80362 GPI G6 mature GLER COPI uncoating and fission Rer1p Ret2p Cop1p Sec27p Sec21p Bet1p
   KLMA 80362 GPI G6 mature COPI G1 [cytoplasm] => KLMA_80362_mature [endoplasmic reticulum]

14557. Importing KLMA_10022 into n
   KLMA 10022 peptide [cytoplasm] => KLMA 10022 peptide [nucleus]

14558. export KLMA_10022 subunit from n
   KLMA 10022 subunit [nucleus] => KLMA 10022 subunit [cytoplasm]

14559. Importing KLMA_10031 into n
   KLMA 10031 peptide [cytoplasm] => KLMA 10031 peptide [nucleus]

14560. export KLMA_10031 subunit from n
   KLMA 10031 subunit [nucleus] => KLMA 10031 subunit [cytoplasm]

14561. KLMA_10063 Signal peptidase
   H2O [cytoplasm] + KLMA 10063 translocate 3 [cytoplasm] => KLMA_10063 [endoplasmic reticulum] + KLMA_10063_sp [endoplasmic reticulum]

14562. KLMA_10063_ERNG_NG_OSTC_complex ER N-glycosylation
   2 Glucose(3)Mannose(9)GlucoseNAc(2)-PP-dolichol [endoplasmic reticulum] + KLMA_10063 [endoplasmic reticulum] => 2 dolichyl phosphate[endoplasmic reticulum] + KLMA_10063_G3M9 [endoplasmic reticulum]

14563. KLMA_10063_ERNG_FLI_NG_Cwh41p_complex ER Glycan trimming I
   2 H2O[endoplasmic reticulum] + KLMA_10063_G3M9 [endoplasmic reticulum] => 2 D-glucose[endoplasmic reticulum] + KLMA_10063_G2M9 [endoplasmic reticulum]

14564. KLMA_10063_ERNG_FLII_NG_Rot2p_complex ER Glycan trimming II
   2 H2O[endoplasmic reticulum] + KLMA_10063_G2M9 [endoplasmic reticulum] => 2 D-glucose[endoplasmic reticulum] + KLMA_10063_G1M9 [endoplasmic reticulum]

14565. KLMA_10063_ERNG_FLIII_NG_Rot2p_complex ER Glycan trimming III
   2 H2O[endoplasmic reticulum] + KLMA_10063_G1M9 [endoplasmic reticulum] => 2 D-glucose[endoplasmic reticulum] + KLMA_10063_M9 [endoplasmic reticulum]

14566. KLMA_10063_ERNG_FLIV_NG_Mns1p_complex ER demanosylation I
   2 H2O[endoplasmic reticulum] + KLMA_10063_M9 [endoplasmic reticulum] => 2 D-mannose [endoplasmic reticulum] + KLMA_10063_M8 [endoplasmic reticulum]

14567. KLMA_10063_M8_COPII_TransM_ERGL1B_sec_Sec12p_Sar1p_Sec23p_Sec24p_Bet1p_Bos1p_complex Pre budding complex forming for soluble proteins
   H2O[endoplasmic reticulum] + GTP [endoplasmic reticulum] + KLMA_10063_M8 [endoplasmic reticulum] => H+[endoplasmic reticulum] + GDP [endoplasmic reticulum] + phosphate [endoplasmic reticulum] + KLMA_10063_M8_COP_coated [endoplasmic reticulum]

14568. KLMA_10063_M8_COPII_common_ERGLA_Sec12p_Sar1p_Sec23p_Sec24p_Erv29p COPII formation
   KLMA_10063_M8_COP_coated [endoplasmic reticulum] => KLMA 10063 M8 COP coated [cytoplasm]

14569. KLMA_10063_M8_COPII_common_ERGLA_Ypt1p_Uso1p_bug1p_Bet3p_Bet5p_Trs20p_Trs23p_Trs31p_Trs33p COPII fusion
   H2O [cytoplasm] + GTP [cytoplasm] + KLMA 10063 M8 COP coated [cytoplasm] => H+ [cytoplasm] + phosphate [cytoplasm] + GDP [cytoplasm] + KLMA 10063 M8[Golgi] [Golgi]

14570. KLMA 10063 M9 ERAD misfold sec Kar2p complex
   8 H2O[endoplasmic reticulum] + 8 ATP [endoplasmic reticulum] + KLMA_10063_M9 [endoplasmic reticulum] => 8 H+[endoplasmic reticulum] + 8 phosphate [endoplasmic reticulum] + 8 ADP [endoplasmic reticulum] + KLMA_10063_M9_misf [endoplasmic reticulum]

14571. KLMA_10063_export sp to cytosol
   KLMA_10063_sp [endoplasmic reticulum] => KLMA 10063 sp [cytoplasm]

14572. KLMA_10063_M9_Survaliancecplx formation of misfoled protein_Yos9p_Hrd1p_Hrd3p
   8 Ubiquitin for Transfer [cytoplasm] + KLMA_10063_M9_misf_G5 [endoplasmic reticulum] => 8 Ubiquitin [cytoplasm] + KLMA 10063 M9 misf G6 [cytoplasm]

14573. KLMA 10063 M9 ERAD sec Dsk2p Rad23p Png1p Uba1p complex
   KLMA 10063 M9 misf G6 [cytoplasm] => 4 N-acetyl-alpha-D-glucosamine 1-phosphate [cytoplasm] + 14 D-mannose [endoplasmic reticulum] + KLMA 10063 misfolding [cytoplasm]

14574. KLMA 10063 M8 GNG G4 mature transportFromGolgiToOthercompartment
   KLMA 10063 M8 GNG G4 mature[Golgi] [Golgi] => KLMA 10063 folding [nucleus]

14575. Importing KLMA_10085 into n
   KLMA 10085 peptide [cytoplasm] => KLMA 10085 peptide [nucleus]

14576. export KLMA_10085 subunit from n
   KLMA 10085 subunit [nucleus] => KLMA 10085 subunit [cytoplasm]

14577. Importing KLMA_10209 into n
   KLMA 10209 peptide [cytoplasm] => KLMA 10209 peptide [nucleus]

14578. export KLMA_10209 subunit from n
   KLMA 10209 subunit [nucleus] => KLMA 10209 subunit [cytoplasm]

14579. Importing KLMA_10262 into n
   KLMA 10262 peptide [cytoplasm] => KLMA 10262 peptide [nucleus]

14580. export KLMA_10262 subunit from n
   KLMA 10262 subunit [nucleus] => KLMA 10262 subunit [cytoplasm]

14581. Importing KLMA_10302 into n
   KLMA 10302 peptide [cytoplasm] => KLMA 10302 peptide [nucleus]

14582. export KLMA_10302 subunit from n
   KLMA 10302 subunit [nucleus] => KLMA 10302 subunit [cytoplasm]

14583. Importing KLMA_10334 into n
   KLMA 10334 peptide [cytoplasm] => KLMA 10334 peptide [nucleus]

14584. export KLMA_10334 subunit from n
   KLMA 10334 subunit [nucleus] => KLMA 10334 subunit [cytoplasm]

14585. Importing KLMA_10349 into n
   KLMA 10349 peptide [cytoplasm] => KLMA 10349 peptide [nucleus]

14586. export KLMA_10349 subunit from n
   KLMA 10349 subunit [nucleus] => KLMA 10349 subunit [cytoplasm]

14587. Importing KLMA_10388 into n
   KLMA 10388 peptide [cytoplasm] => KLMA 10388 peptide [nucleus]

14588. export KLMA_10388 subunit from n
   KLMA 10388 subunit [nucleus] => KLMA 10388 subunit [cytoplasm]

14589. Importing KLMA_10405 into n
   KLMA 10405 peptide [cytoplasm] => KLMA 10405 peptide [nucleus]

14590. export KLMA_10405 subunit from n
   KLMA 10405 subunit [nucleus] => KLMA 10405 subunit [cytoplasm]

14591. Importing KLMA_10418 into n
   KLMA 10418 peptide [cytoplasm] => KLMA 10418 peptide [nucleus]

14592. export KLMA_10418 subunit from n
   KLMA 10418 subunit [nucleus] => KLMA 10418 subunit [cytoplasm]

14593. Importing KLMA_10484 into n
   KLMA 10484 peptide [cytoplasm] => KLMA 10484 peptide [nucleus]

14594. export KLMA_10484 subunit from n
   KLMA 10484 subunit [nucleus] => KLMA 10484 subunit [cytoplasm]

14595. KLMA_10595_Post_translation_PSTA_sec_BIP_NEFS_complex
   6 ATP [cytoplasm] + 6 H2O [cytoplasm] + KLMA 10595 translocate 3 [cytoplasm] => 6 H+ [cytoplasm] + 6 ADP [cytoplasm] + 6 phosphate [cytoplasm] + KLMA_10595 [endoplasmic reticulum]

14596. KLMA 10595 ERAD misfold sec Kar2p complex
   6 H2O[endoplasmic reticulum] + 6 ATP [endoplasmic reticulum] + KLMA_10595 [endoplasmic reticulum] => 6 H+[endoplasmic reticulum] + 6 phosphate [endoplasmic reticulum] + 6 ADP [endoplasmic reticulum] + KLMA_10595_misf [endoplasmic reticulum]

14597. KLMA_10595_s_COPII_normal_ERGL1A_sec_Sec12p_Sar1p_Sec23p_Sec24p_Erv29p_Bet1p_Bos1p_complex Pre budding complex forming for soluble proteins
   H2O[endoplasmic reticulum] + GTP [endoplasmic reticulum] + KLMA_10595 [endoplasmic reticulum] => H+[endoplasmic reticulum] + GDP [endoplasmic reticulum] + phosphate [endoplasmic reticulum] + KLMA_10595_COP_coated [endoplasmic reticulum]

14598. KLMA_10595_COPII_common_ERGLA_Sec12p_Sar1p_Sec23p_Sec24p_Erv29p COPII formation
   KLMA_10595_COP_coated [endoplasmic reticulum] => KLMA 10595 COP coated [cytoplasm]

14599. KLMA_10595_COPII_common_ERGLA_Ypt1p_Uso1p_bug1p_Bet3p_Bet5p_Trs20p_Trs23p_Trs31p_Trs33p COPII fusion
   H2O [cytoplasm] + GTP [cytoplasm] + KLMA 10595 COP coated [cytoplasm] => H+ [cytoplasm] + phosphate [cytoplasm] + GDP [cytoplasm] + KLMA_10595[Golgi] [Golgi]

14600. KLMA_10595_Survaliancecplx formation of misfoled protein_Yos9p_Hrd1p_Hrd3p
   8 Ubiquitin for Transfer [cytoplasm] + KLMA_10595_misf_G5 [endoplasmic reticulum] => 8 Ubiquitin [cytoplasm] + KLMA 10595 misf G6 [cytoplasm]

14601. KLMA 10595 mature transportFromGolgiToOthercompartment
   KLMA 10595 mature[Golgi] [Golgi] => KLMA 10595 folding [cytoplasm]

14602. Importing KLMA_10721 into n
   KLMA 10721 peptide [cytoplasm] => KLMA 10721 peptide [nucleus]

14603. export KLMA_10721 subunit from n
   KLMA 10721 subunit [nucleus] => KLMA 10721 subunit [cytoplasm]

14604. Importing KLMA_10791 into n
   KLMA 10791 peptide [cytoplasm] => KLMA 10791 peptide [nucleus]

14605. export KLMA_10791 subunit from n
   KLMA 10791 subunit [nucleus] => KLMA 10791 subunit [cytoplasm]

14606. Importing KLMA_20051 into n
   KLMA 20051 peptide [cytoplasm] => KLMA 20051 peptide [nucleus]

14607. export KLMA_20051 subunit from n
   KLMA 20051 subunit [nucleus] => KLMA 20051 subunit [cytoplasm]

14608. Importing KLMA_20126 into n
   KLMA 20126 peptide [cytoplasm] => KLMA 20126 peptide [nucleus]

14609. export KLMA_20126 subunit from n
   KLMA 20126 subunit [nucleus] => KLMA 20126 subunit [cytoplasm]

14610. Importing KLMA_20128 into n
   KLMA 20128 peptide [cytoplasm] => KLMA 20128 peptide [nucleus]

14611. export KLMA_20128 subunit from n
   KLMA 20128 subunit [nucleus] => KLMA 20128 subunit [cytoplasm]

14612. Importing KLMA_20139 into n
   KLMA 20139 peptide [cytoplasm] => KLMA 20139 peptide [nucleus]

14613. export KLMA_20139 subunit from n
   KLMA 20139 subunit [nucleus] => KLMA 20139 subunit [cytoplasm]

14614. Importing KLMA_20147 into n
   KLMA 20147 peptide [cytoplasm] => KLMA 20147 peptide [nucleus]

14615. export KLMA_20147 subunit from n
   KLMA 20147 subunit [nucleus] => KLMA 20147 subunit [cytoplasm]

14616. Importing KLMA_20159 into n
   KLMA 20159 peptide [cytoplasm] => KLMA 20159 peptide [nucleus]

14617. export KLMA_20159 subunit from n
   KLMA 20159 subunit [nucleus] => KLMA 20159 subunit [cytoplasm]

14618. Importing KLMA_20173 into n
   KLMA 20173 peptide [cytoplasm] => KLMA 20173 peptide [nucleus]

14619. export KLMA_20173 subunit from n
   KLMA 20173 subunit [nucleus] => KLMA 20173 subunit [cytoplasm]

14620. Importing KLMA_20192 into n
   KLMA 20192 peptide [cytoplasm] => KLMA 20192 peptide [nucleus]

14621. export KLMA_20192 subunit from n
   KLMA 20192 subunit [nucleus] => KLMA 20192 subunit [cytoplasm]

14622. Importing KLMA_20233 into n
   KLMA 20233 peptide [cytoplasm] => KLMA 20233 peptide [nucleus]

14623. export KLMA_20233 subunit from n
   KLMA 20233 subunit [nucleus] => KLMA 20233 subunit [cytoplasm]

14624. Importing KLMA_20302 into n
   KLMA 20302 peptide [cytoplasm] => KLMA 20302 peptide [nucleus]

14625. export KLMA_20302 subunit from n
   KLMA 20302 subunit [nucleus] => KLMA 20302 subunit [cytoplasm]

14626. Importing KLMA_20320 into n
   KLMA 20320 peptide [cytoplasm] => KLMA 20320 peptide [nucleus]

14627. export KLMA_20320 subunit from n
   KLMA 20320 subunit [nucleus] => KLMA 20320 subunit [cytoplasm]

14628. Importing KLMA_20359 into n
   KLMA 20359 peptide [cytoplasm] => KLMA 20359 peptide [nucleus]

14629. export KLMA_20359 subunit from n
   KLMA 20359 subunit [nucleus] => KLMA 20359 subunit [cytoplasm]

14630. Importing KLMA_20373 into n
   KLMA 20373 peptide [cytoplasm] => KLMA 20373 peptide [nucleus]

14631. export KLMA_20373 subunit from n
   KLMA 20373 subunit [nucleus] => KLMA 20373 subunit [cytoplasm]

14632. Importing KLMA_20398 into n
   KLMA 20398 peptide [cytoplasm] => KLMA 20398 peptide [nucleus]

14633. export KLMA_20398 subunit from n
   KLMA 20398 subunit [nucleus] => KLMA 20398 subunit [cytoplasm]

14634. Importing KLMA_20411 into n
   KLMA 20411 peptide [cytoplasm] => KLMA 20411 peptide [nucleus]

14635. export KLMA_20411 subunit from n
   KLMA 20411 subunit [nucleus] => KLMA 20411 subunit [cytoplasm]

14636. Importing KLMA_20437 into n
   KLMA 20437 peptide [cytoplasm] => KLMA 20437 peptide [nucleus]

14637. export KLMA_20437 subunit from n
   KLMA 20437 subunit [nucleus] => KLMA 20437 subunit [cytoplasm]

14638. Importing KLMA_20443 into n
   KLMA 20443 peptide [cytoplasm] => KLMA 20443 peptide [nucleus]

14639. export KLMA_20443 subunit from n
   KLMA 20443 subunit [nucleus] => KLMA 20443 subunit [cytoplasm]

14640. Importing KLMA_20478 into n
   KLMA 20478 peptide [cytoplasm] => KLMA 20478 peptide [nucleus]

14641. export KLMA_20478 subunit from n
   KLMA 20478 subunit [nucleus] => KLMA 20478 subunit [cytoplasm]

14642. Importing KLMA_20508 into n
   KLMA 20508 peptide [cytoplasm] => KLMA 20508 peptide [nucleus]

14643. export KLMA_20508 subunit from n
   KLMA 20508 subunit [nucleus] => KLMA 20508 subunit [cytoplasm]

14644. Importing KLMA_20630 into n
   KLMA 20630 peptide [cytoplasm] => KLMA 20630 peptide [nucleus]

14645. export KLMA_20630 subunit from n
   KLMA 20630 subunit [nucleus] => KLMA 20630 subunit [cytoplasm]

14646. Importing KLMA_20662 into n
   KLMA 20662 peptide [cytoplasm] => KLMA 20662 peptide [nucleus]

14647. export KLMA_20662 subunit from n
   KLMA 20662 subunit [nucleus] => KLMA 20662 subunit [cytoplasm]

14648. Importing KLMA_20682 into n
   KLMA 20682 peptide [cytoplasm] => KLMA 20682 peptide [nucleus]

14649. export KLMA_20682 subunit from n
   KLMA 20682 subunit [nucleus] => KLMA 20682 subunit [cytoplasm]

14650. Importing KLMA_20683 into n
   KLMA 20683 peptide [cytoplasm] => KLMA 20683 peptide [nucleus]

14651. export KLMA_20683 subunit from n
   KLMA 20683 subunit [nucleus] => KLMA 20683 subunit [cytoplasm]

14652. Importing KLMA_20693 into n
   KLMA 20693 peptide [cytoplasm] => KLMA 20693 peptide [nucleus]

14653. export KLMA_20693 subunit from n
   KLMA 20693 subunit [nucleus] => KLMA 20693 subunit [cytoplasm]

14654. Importing KLMA_20738 into n
   KLMA 20738 peptide [cytoplasm] => KLMA 20738 peptide [nucleus]

14655. export KLMA_20738 subunit from n
   KLMA 20738 subunit [nucleus] => KLMA 20738 subunit [cytoplasm]

14656. Importing KLMA_20739 into n
   KLMA 20739 peptide [cytoplasm] => KLMA 20739 peptide [nucleus]

14657. export KLMA_20739 subunit from n
   KLMA 20739 subunit [nucleus] => KLMA 20739 subunit [cytoplasm]

14658. Importing KLMA_30083 into n
   KLMA 30083 peptide [cytoplasm] => KLMA 30083 peptide [nucleus]

14659. export KLMA_30083 subunit from n
   KLMA 30083 subunit [nucleus] => KLMA 30083 subunit [cytoplasm]

14660. KLMA_30116_Post_translation_PSTB_sec_Get1_Get2_complex
   KLMA 30116 translocate 2 [cytoplasm] => KLMA_30116 [endoplasmic reticulum]

14661. KLMA_30116_GPI_G6_M9_Survaliancecplx formation of misfoled protein_Yos9p_Hrd1p_Hrd3p
   8 Ubiquitin for Transfer [cytoplasm] + KLMA_30116_GPI_G6_M9_misf_G5 [endoplasmic reticulum] => 8 Ubiquitin [cytoplasm] + KLMA 30116 GPI G6 M9 misf G6 [cytoplasm]

14662. KLMA 30116 GPI G6 M9 ERAD sec Dsk2p Rad23p Png1p Uba1p complex
   KLMA 30116 GPI G6 M9 misf G6 [cytoplasm] => 2 N-acetyl-alpha-D-glucosamine 1-phosphate [cytoplasm] + 7 D-mannose [endoplasmic reticulum] + KLMA 30116 misfolding [cytoplasm]

14663. KLMA 30116 GPI G6 M8 GNG G4 mature transportFromGolgiToOthercompartment
   KLMA 30116 GPI G6 M8 GNG G4 mature[Golgi] [Golgi] => KLMA 30116 folding [cytoplasm]

14664. Importing KLMA_30128 into n
   KLMA 30128 peptide [cytoplasm] => KLMA 30128 peptide [nucleus]

14665. export KLMA_30128 subunit from n
   KLMA 30128 subunit [nucleus] => KLMA 30128 subunit [cytoplasm]

14666. Importing KLMA_30190 into n
   KLMA 30190 peptide [cytoplasm] => KLMA 30190 peptide [nucleus]

14667. export KLMA_30190 subunit from n
   KLMA 30190 subunit [nucleus] => KLMA 30190 subunit [cytoplasm]

14668. Importing KLMA_30222 into n
   KLMA 30222 peptide [cytoplasm] => KLMA 30222 peptide [nucleus]

14669. export KLMA_30222 subunit from n
   KLMA 30222 subunit [nucleus] => KLMA 30222 subunit [cytoplasm]

14670. Importing KLMA_30229 into n
   KLMA 30229 peptide [cytoplasm] => KLMA 30229 peptide [nucleus]

14671. export KLMA_30229 subunit from n
   KLMA 30229 subunit [nucleus] => KLMA 30229 subunit [cytoplasm]

14672. Importing KLMA_30307 into n
   KLMA 30307 peptide [cytoplasm] => KLMA 30307 peptide [nucleus]

14673. export KLMA_30307 subunit from n
   KLMA 30307 subunit [nucleus] => KLMA 30307 subunit [cytoplasm]

14674. Importing KLMA_30382 into n
   KLMA 30382 peptide [cytoplasm] => KLMA 30382 peptide [nucleus]

14675. export KLMA_30382 subunit from n
   KLMA 30382 subunit [nucleus] => KLMA 30382 subunit [cytoplasm]

14676. Importing KLMA_30393 into n
   KLMA 30393 peptide [cytoplasm] => KLMA 30393 peptide [nucleus]

14677. export KLMA_30393 subunit from n
   KLMA 30393 subunit [nucleus] => KLMA 30393 subunit [cytoplasm]

14678. Importing KLMA_30479 into n
   KLMA 30479 peptide [cytoplasm] => KLMA 30479 peptide [nucleus]

14679. export KLMA_30479 subunit from n
   KLMA 30479 subunit [nucleus] => KLMA 30479 subunit [cytoplasm]

14680. Importing KLMA_30507 into n
   KLMA 30507 peptide [cytoplasm] => KLMA 30507 peptide [nucleus]

14681. export KLMA_30507 subunit from n
   KLMA 30507 subunit [nucleus] => KLMA 30507 subunit [cytoplasm]

14682. Importing KLMA_30511 into n
   KLMA 30511 peptide [cytoplasm] => KLMA 30511 peptide [nucleus]

14683. export KLMA_30511 subunit from n
   KLMA 30511 subunit [nucleus] => KLMA 30511 subunit [cytoplasm]

14684. Importing KLMA_30548 into n
   KLMA 30548 peptide [cytoplasm] => KLMA 30548 peptide [nucleus]

14685. export KLMA_30548 subunit from n
   KLMA 30548 subunit [nucleus] => KLMA 30548 subunit [cytoplasm]

14686. Importing KLMA_30549 into n
   KLMA 30549 peptide [cytoplasm] => KLMA 30549 peptide [nucleus]

14687. export KLMA_30549 subunit from n
   KLMA 30549 subunit [nucleus] => KLMA 30549 subunit [cytoplasm]

14688. Importing KLMA_30656 into n
   KLMA 30656 peptide [cytoplasm] => KLMA 30656 peptide [nucleus]

14689. export KLMA_30656 subunit from n
   KLMA 30656 subunit [nucleus] => KLMA 30656 subunit [cytoplasm]

14690. Importing KLMA_40011 into n
   KLMA 40011 peptide [cytoplasm] => KLMA 40011 peptide [nucleus]

14691. export KLMA_40011 subunit from n
   KLMA 40011 subunit [nucleus] => KLMA 40011 subunit [cytoplasm]

14692. Importing KLMA_40012 into n
   KLMA 40012 peptide [cytoplasm] => KLMA 40012 peptide [nucleus]

14693. export KLMA_40012 subunit from n
   KLMA 40012 subunit [nucleus] => KLMA 40012 subunit [cytoplasm]

14694. Importing KLMA_40072 into n
   KLMA 40072 peptide [cytoplasm] => KLMA 40072 peptide [nucleus]

14695. export KLMA_40072 subunit from n
   KLMA 40072 subunit [nucleus] => KLMA 40072 subunit [cytoplasm]

14696. Importing KLMA_40168 into n
   KLMA 40168 peptide [cytoplasm] => KLMA 40168 peptide [nucleus]

14697. export KLMA_40168 subunit from n
   KLMA 40168 subunit [nucleus] => KLMA 40168 subunit [cytoplasm]

14698. Importing KLMA_40228 into n
   KLMA 40228 peptide [cytoplasm] => KLMA 40228 peptide [nucleus]

14699. export KLMA_40228 subunit from n
   KLMA 40228 subunit [nucleus] => KLMA 40228 subunit [cytoplasm]

14700. Importing KLMA_40243 into n
   KLMA 40243 peptide [cytoplasm] => KLMA 40243 peptide [nucleus]

14701. export KLMA_40243 subunit from n
   KLMA 40243 subunit [nucleus] => KLMA 40243 subunit [cytoplasm]

14702. Importing KLMA_40251 into n
   KLMA 40251 peptide [cytoplasm] => KLMA 40251 peptide [nucleus]

14703. export KLMA_40251 subunit from n
   KLMA 40251 subunit [nucleus] => KLMA 40251 subunit [cytoplasm]

14704. Importing KLMA_40302 into n
   KLMA 40302 peptide [cytoplasm] => KLMA 40302 peptide [nucleus]

14705. export KLMA_40302 subunit from n
   KLMA 40302 subunit [nucleus] => KLMA 40302 subunit [cytoplasm]

14706. Importing KLMA_40328 into n
   KLMA 40328 peptide [cytoplasm] => KLMA 40328 peptide [nucleus]

14707. export KLMA_40328 subunit from n
   KLMA 40328 subunit [nucleus] => KLMA 40328 subunit [cytoplasm]

14708. Importing KLMA_40369 into n
   KLMA 40369 peptide [cytoplasm] => KLMA 40369 peptide [nucleus]

14709. export KLMA_40369 subunit from n
   KLMA 40369 subunit [nucleus] => KLMA 40369 subunit [cytoplasm]

14710. Importing KLMA_40375 into n
   KLMA 40375 peptide [cytoplasm] => KLMA 40375 peptide [nucleus]

14711. export KLMA_40375 subunit from n
   KLMA 40375 subunit [nucleus] => KLMA 40375 subunit [cytoplasm]

14712. Importing KLMA_40422 into n
   KLMA 40422 peptide [cytoplasm] => KLMA 40422 peptide [nucleus]

14713. export KLMA_40422 subunit from n
   KLMA 40422 subunit [nucleus] => KLMA 40422 subunit [cytoplasm]

14714. Importing KLMA_40430 into n
   KLMA 40430 peptide [cytoplasm] => KLMA 40430 peptide [nucleus]

14715. export KLMA_40430 subunit from n
   KLMA 40430 subunit [nucleus] => KLMA 40430 subunit [cytoplasm]

14716. Importing KLMA_40431 into n
   KLMA 40431 peptide [cytoplasm] => KLMA 40431 peptide [nucleus]

14717. export KLMA_40431 subunit from n
   KLMA 40431 subunit [nucleus] => KLMA 40431 subunit [cytoplasm]

14718. Importing KLMA_40435 into n
   KLMA 40435 peptide [cytoplasm] => KLMA 40435 peptide [nucleus]

14719. export KLMA_40435 subunit from n
   KLMA 40435 subunit [nucleus] => KLMA 40435 subunit [cytoplasm]

14720. Importing KLMA_40500 into n
   KLMA 40500 peptide [cytoplasm] => KLMA 40500 peptide [nucleus]

14721. export KLMA_40500 subunit from n
   KLMA 40500 subunit [nucleus] => KLMA 40500 subunit [cytoplasm]

14722. Importing KLMA_40503 into n
   KLMA 40503 peptide [cytoplasm] => KLMA 40503 peptide [nucleus]

14723. export KLMA_40503 subunit from n
   KLMA 40503 subunit [nucleus] => KLMA 40503 subunit [cytoplasm]

14724. KLMA_40522 Signal peptidase
   H2O [cytoplasm] + KLMA 40522 translocate 3 [cytoplasm] => KLMA_40522 [endoplasmic reticulum] + KLMA_40522_sp [endoplasmic reticulum]

14725. KLMA_40522_OG_EROG_Pmt2p_Pmt5p_Pmt1p_Pmt6p_Pmt4p_Pmt3p_complex ER O-glycosylation
   dolichyl D-mannosyl phosphate [endoplasmic reticulum] + KLMA_40522 [endoplasmic reticulum] => dolichyl phosphate[endoplasmic reticulum] + KLMA_40522_OG_M1 [endoplasmic reticulum]

14726. KLMA_40522_OG_M1_ERNG_NG_OSTC_complex ER N-glycosylation
   2 Glucose(3)Mannose(9)GlucoseNAc(2)-PP-dolichol [endoplasmic reticulum] + KLMA_40522_OG_M1 [endoplasmic reticulum] => 2 dolichyl phosphate[endoplasmic reticulum] + KLMA_40522_OG_M1_G3M9 [endoplasmic reticulum]

14727. KLMA_40522_OG_M1_ERNG_FLI_NG_Cwh41p_complex ER Glycan trimming I
   2 H2O[endoplasmic reticulum] + KLMA_40522_OG_M1_G3M9 [endoplasmic reticulum] => 2 D-glucose[endoplasmic reticulum] + KLMA_40522_OG_M1_G2M9 [endoplasmic reticulum]

14728. KLMA_40522_OG_M1_ERNG_FLII_NG_Rot2p_complex ER Glycan trimming II
   2 H2O[endoplasmic reticulum] + KLMA_40522_OG_M1_G2M9 [endoplasmic reticulum] => 2 D-glucose[endoplasmic reticulum] + KLMA_40522_OG_M1_G1M9 [endoplasmic reticulum]

14729. KLMA_40522_OG_M1_ERNG_FLIII_NG_Rot2p_complex ER Glycan trimming III
   2 H2O[endoplasmic reticulum] + KLMA_40522_OG_M1_G1M9 [endoplasmic reticulum] => 2 D-glucose[endoplasmic reticulum] + KLMA_40522_OG_M1_M9 [endoplasmic reticulum]

14730. KLMA_40522_OG_M1_ERNG_FLIV_NG_Mns1p_complex ER demanosylation I
   2 H2O[endoplasmic reticulum] + KLMA_40522_OG_M1_M9 [endoplasmic reticulum] => 2 D-mannose [endoplasmic reticulum] + KLMA_40522_OG_M1_M8 [endoplasmic reticulum]

14731. KLMA_40522_OG_M1_M8_s_COPII_normal_ERGL1A_sec_Sec12p_Sar1p_Sec23p_Sec24p_Erv29p_Bet1p_Bos1p_complex Pre budding complex forming for soluble proteins
   H2O[endoplasmic reticulum] + GTP [endoplasmic reticulum] + KLMA_40522_OG_M1_M8 [endoplasmic reticulum] => H+[endoplasmic reticulum] + GDP [endoplasmic reticulum] + phosphate [endoplasmic reticulum] + KLMA_40522_OG_M1_M8_COP_coated [endoplasmic reticulum]

14732. KLMA_40522_OG_M1_M8_COPII_common_ERGLA_Sec12p_Sar1p_Sec23p_Sec24p_Erv29p COPII formation
   KLMA_40522_OG_M1_M8_COP_coated [endoplasmic reticulum] => KLMA 40522 OG M1 M8 COP coated [cytoplasm]

14733. KLMA_40522_OG_M1_M8_COPII_common_ERGLA_Ypt1p_Uso1p_bug1p_Bet3p_Bet5p_Trs20p_Trs23p_Trs31p_Trs33p COPII fusion
   H2O [cytoplasm] + GTP [cytoplasm] + KLMA 40522 OG M1 M8 COP coated [cytoplasm] => H+ [cytoplasm] + phosphate [cytoplasm] + GDP [cytoplasm] + KLMA 40522 OG M1 M8[Golgi] [Golgi]

14734. KLMA 40522 OG M1 M9 ERAD misfold sec Kar2p complex
   24 H2O[endoplasmic reticulum] + 24 ATP [endoplasmic reticulum] + KLMA_40522_OG_M1_M9 [endoplasmic reticulum] => 24 H+[endoplasmic reticulum] + 24 phosphate [endoplasmic reticulum] + 24 ADP [endoplasmic reticulum] + KLMA_40522_OG_M1_M9_misf [endoplasmic reticulum]

14735. KLMA_40522_export sp to cytosol
   KLMA_40522_sp [endoplasmic reticulum] => KLMA 40522 sp [cytoplasm]

14736. KLMA_40522_OG_M1_M9_Survaliancecplx formation of misfoled protein_Yos9p_Hrd1p_Hrd3p
   8 Ubiquitin for Transfer [cytoplasm] + KLMA_40522_OG_M1_M9_misf_G5 [endoplasmic reticulum] => 8 Ubiquitin [cytoplasm] + KLMA 40522 OG M1 M9 misf G6 [cytoplasm]

14737. KLMA 40522 OG M1 M9 ERAD sec Dsk2p Rad23p Png1p Uba1p complex
   KLMA 40522 OG M1 M9 misf G6 [cytoplasm] => 4 N-acetyl-alpha-D-glucosamine 1-phosphate [cytoplasm] + 15 D-mannose [endoplasmic reticulum] + KLMA 40522 misfolding [cytoplasm]

14738. KLMA 40522 OG M1 M8 GNG G4 GOG G2 mature transportFromGolgiToOthercompartment
   KLMA 40522 OG M1 M8 GNG G4 GOG G2 mature[Golgi] [Golgi] => KLMA 40522 folding [nucleus]

14739. Importing KLMA_40546 into n
   KLMA 40546 peptide [cytoplasm] => KLMA 40546 peptide [nucleus]

14740. export KLMA_40546 subunit from n
   KLMA 40546 subunit [nucleus] => KLMA 40546 subunit [cytoplasm]

14741. Importing KLMA_40555 into n
   KLMA 40555 peptide [cytoplasm] => KLMA 40555 peptide [nucleus]

14742. export KLMA_40555 subunit from n
   KLMA 40555 subunit [nucleus] => KLMA 40555 subunit [cytoplasm]

14743. Importing KLMA_40579 into n
   KLMA 40579 peptide [cytoplasm] => KLMA 40579 peptide [nucleus]

14744. export KLMA_40579 subunit from n
   KLMA 40579 subunit [nucleus] => KLMA 40579 subunit [cytoplasm]

14745. Importing KLMA_40607 into n
   KLMA 40607 peptide [cytoplasm] => KLMA 40607 peptide [nucleus]

14746. export KLMA_40607 subunit from n
   KLMA 40607 subunit [nucleus] => KLMA 40607 subunit [cytoplasm]

14747. Importing KLMA_40619 into n
   KLMA 40619 peptide [cytoplasm] => KLMA 40619 peptide [nucleus]

14748. export KLMA_40619 subunit from n
   KLMA 40619 subunit [nucleus] => KLMA 40619 subunit [cytoplasm]

14749. Importing KLMA_50045 into n
   KLMA 50045 peptide [cytoplasm] => KLMA 50045 peptide [nucleus]

14750. export KLMA_50045 subunit from n
   KLMA 50045 subunit [nucleus] => KLMA 50045 subunit [cytoplasm]

14751. Importing KLMA_50057 into n
   KLMA 50057 peptide [cytoplasm] => KLMA 50057 peptide [nucleus]

14752. export KLMA_50057 subunit from n
   KLMA 50057 subunit [nucleus] => KLMA 50057 subunit [cytoplasm]

14753. Importing KLMA_50085 into n
   KLMA 50085 peptide [cytoplasm] => KLMA 50085 peptide [nucleus]

14754. export KLMA_50085 subunit from n
   KLMA 50085 subunit [nucleus] => KLMA 50085 subunit [cytoplasm]

14755. Importing KLMA_50119 into n
   KLMA 50119 peptide [cytoplasm] => KLMA 50119 peptide [nucleus]

14756. export KLMA_50119 subunit from n
   KLMA 50119 subunit [nucleus] => KLMA 50119 subunit [cytoplasm]

14757. Importing KLMA_50186 into n
   KLMA 50186 peptide [cytoplasm] => KLMA 50186 peptide [nucleus]

14758. export KLMA_50186 subunit from n
   KLMA 50186 subunit [nucleus] => KLMA 50186 subunit [cytoplasm]

14759. KLMA_50194 Signal peptidase
   H2O [cytoplasm] + KLMA 50194 translocate 3 [cytoplasm] => KLMA_50194 [endoplasmic reticulum] + KLMA_50194_sp [endoplasmic reticulum]

14760. KLMA_50194_ERNG_NG_OSTC_complex ER N-glycosylation
   Glucose(3)Mannose(9)GlucoseNAc(2)-PP-dolichol [endoplasmic reticulum] + KLMA_50194 [endoplasmic reticulum] => dolichyl phosphate[endoplasmic reticulum] + KLMA_50194_G3M9 [endoplasmic reticulum]

14761. KLMA_50194_ERNG_FLI_NG_Cwh41p_complex ER Glycan trimming I
   H2O[endoplasmic reticulum] + KLMA_50194_G3M9 [endoplasmic reticulum] => D-glucose[endoplasmic reticulum] + KLMA_50194_G2M9 [endoplasmic reticulum]

14762. KLMA_50194_ERNG_FLII_NG_Rot2p_complex ER Glycan trimming II
   H2O[endoplasmic reticulum] + KLMA_50194_G2M9 [endoplasmic reticulum] => D-glucose[endoplasmic reticulum] + KLMA_50194_G1M9 [endoplasmic reticulum]

14763. KLMA_50194_ERNG_FLIII_NG_Rot2p_complex ER Glycan trimming III
   H2O[endoplasmic reticulum] + KLMA_50194_G1M9 [endoplasmic reticulum] => D-glucose[endoplasmic reticulum] + KLMA_50194_M9 [endoplasmic reticulum]

14764. KLMA_50194_ERNG_FLIV_NG_Mns1p_complex ER demanosylation I
   H2O[endoplasmic reticulum] + KLMA_50194_M9 [endoplasmic reticulum] => D-mannose [endoplasmic reticulum] + KLMA_50194_M8 [endoplasmic reticulum]

14765. KLMA_50194_M8_COPII_TransM_ERGL1B_sec_Sec12p_Sar1p_Sec23p_Sec24p_Bet1p_Bos1p_complex Pre budding complex forming for soluble proteins
   H2O[endoplasmic reticulum] + GTP [endoplasmic reticulum] + KLMA_50194_M8 [endoplasmic reticulum] => H+[endoplasmic reticulum] + GDP [endoplasmic reticulum] + phosphate [endoplasmic reticulum] + KLMA_50194_M8_COP_coated [endoplasmic reticulum]

Subsystem: Transport